modelKMX_Inulinase (edkerk/pcSecYeastSpecies): Reactions with no subsystem (part 50 of 106)
Organism: an organism or community that the file does not name
17131 reactions and 738 genes.

10691. r_0261_complex_formation
   KLMA 70219 folding → r 0261 complex  (cytoplasm)

10692. r_0263_complex_formation
   KLMA 40526 folding → r 0263 complex  (cytoplasm)

10693. r_0264_complex_formation
   KLMA 40526 folding → r 0264 complex  (cytoplasm)

10694. r_0265_complex_formation
   KLMA 40090 folding → r 0265 complex  (cytoplasm)

10695. r_0266_fwd_complex_formation
   KLMA 40526 folding → r 0266 fwd complex  (cytoplasm)

10696. r_0266_rvs_complex_formation
   KLMA 40526 folding → r 0266 rvs complex  (cytoplasm)

10697. r_0268_complex_formation
   KLMA 40526 folding → r 0268 complex  (cytoplasm)

10698. r_0269_complex_formation
   KLMA 40526 folding → r 0269 complex  (cytoplasm)

10699. r_0270_complex_formation
   KLMA 40526 folding → r 0270 complex  (cytoplasm)

10700. r_0271_complex_formation
   KLMA 40526 folding → r 0271 complex  (cytoplasm)

10701. r_0272_fwd_complex_formation
   KLMA 20220 folding → r 0272 fwd complex  (cytoplasm)

10702. r_0272_rvs_complex_formation
   KLMA 20220 folding → r 0272 rvs complex  (cytoplasm)

10703. r_0276_fwd_complex_formation
   KLMA 20220 folding → r 0276 fwd complex  (cytoplasm)

10704. r_0276_rvs_complex_formation
   KLMA 20220 folding → r 0276 rvs complex  (cytoplasm)

10705. r_0277_fwd_complex_formation
   KLMA 20220 folding → r 0277 fwd complex  (cytoplasm)

10706. r_0277_rvs_complex_formation
   KLMA 20220 folding → r 0277 rvs complex  (cytoplasm)

10707. r_0311_complex_formation
   KLMA 60445 folding → r 0311 complex  (cytoplasm)

10708. r_0317_complex_formation
   KLMA 30341 folding → r 0317 complex  (cytoplasm)

10709. r_0318_complex_formation
   KLMA 30671 folding → r 0318 complex  (cytoplasm)

10710. r_0322_complex_formation
   KLMA 40026 folding → r 0322 complex  (cytoplasm)

10711. r_0323_complex_formation
   KLMA 40163 folding → r 0323 complex  (cytoplasm)

10712. r_0335_1_fwd_complex_formation
   KLMA 60006 folding → r 0335 1 fwd complex  (cytoplasm)

10713. r_0335_1_rvs_complex_formation
   KLMA 60006 folding → r 0335 1 rvs complex  (cytoplasm)

10714. r_0335_2_fwd_complex_formation
   KLMA 80180 folding → r 0335 2 fwd complex  (cytoplasm)

10715. r_0335_2_rvs_complex_formation
   KLMA 80180 folding → r 0335 2 rvs complex  (cytoplasm)

10716. r_0336_1_fwd_complex_formation
   KLMA 30577 folding → r 0336 1 fwd complex  (cytoplasm)

10717. r_0336_1_rvs_complex_formation
   KLMA 30577 folding → r 0336 1 rvs complex  (cytoplasm)

10718. r_0336_2_fwd_complex_formation
   KLMA 10683 folding → r 0336 2 fwd complex  (cytoplasm)

10719. r_0336_2_rvs_complex_formation
   KLMA 10683 folding → r 0336 2 rvs complex  (cytoplasm)

10720. r_0336_3_fwd_complex_formation
   KLMA 20619 folding → r 0336 3 fwd complex  (cytoplasm)

10721. r_0336_3_rvs_complex_formation
   KLMA 20619 folding → r 0336 3 rvs complex  (cytoplasm)

10722. r_0336_4_fwd_complex_formation
   KLMA 30016 folding → r 0336 4 fwd complex  (cytoplasm)

10723. r_0336_4_rvs_complex_formation
   KLMA 30016 folding → r 0336 4 rvs complex  (cytoplasm)

10724. r_0340_complex_formation
   KLMA 70183 folding → r 0340 complex  (cytoplasm)

10725. r_0341_complex_formation
   KLMA 80412 folding → r 0341 complex  (cytoplasm)

10726. r_0343_complex_formation
   KLMA 50161 folding → r 0343 complex  (cytoplasm)

10727. r_0344_1_fwd_complex_formation
   KLMA 20619 folding → r 0344 1 fwd complex  (cytoplasm)

10728. r_0344_1_rvs_complex_formation
   KLMA 20619 folding → r 0344 1 rvs complex  (cytoplasm)

10729. r_0344_2_fwd_complex_formation
   KLMA 30016 folding → r 0344 2 fwd complex  (cytoplasm)

10730. r_0344_2_rvs_complex_formation
   KLMA 30016 folding → r 0344 2 rvs complex  (cytoplasm)

10731. r_0345_1_complex_formation
   KLMA 40102 folding → r 0345 1 complex  (cytoplasm)

10732. r_0345_2_complex_formation
   KLMA 40220 folding → r 0345 2 complex  (cytoplasm)

10733. r_0345_3_complex_formation
   KLMA 80306 folding → r 0345 3 complex  (cytoplasm)

10734. r_0345_5_complex_formation
   KLMA 80339 folding → r 0345 5 complex  (cytoplasm)

10735. r_0345_6_complex_formation
   KLMA 60425 folding → r 0345 6 complex  (cytoplasm)

10736. r_0346_complex_formation
   KLMA 50217 folding → r 0346 complex  (cytoplasm)

10737. r_0348_2_complex_formation
   KLMA 60451 folding → r 0348 2 complex  (cytoplasm)

10738. r_0349_2_complex_formation
   KLMA 60413 folding → r 0349 2 complex  (cytoplasm)

10739. r_0349_3_complex_formation
   KLMA 60415 folding → r 0349 3 complex  (cytoplasm)

10740. r_0351_2_complex_formation
   KLMA 60413 folding → r 0351 2 complex  (cytoplasm)

10741. r_0351_3_complex_formation
   KLMA 60415 folding → r 0351 3 complex  (cytoplasm)

10742. r_0358_complex_formation
   KLMA 50492 folding → r 0358 complex  (cytoplasm)

10743. r_0359_1_complex_formation
   KLMA 50022 folding → r 0359 1 complex  (cytoplasm)

10744. r_0360_complex_formation
   KLMA 40231 folding → r 0360 complex  (cytoplasm)

10745. r_0364_complex_formation
   KLMA 50492 folding → r 0364 complex  (cytoplasm)

10746. r_0365_1_fwd_complex_formation
   KLMA 50022 folding → r 0365 1 fwd complex  (cytoplasm)

10747. r_0365_1_rvs_complex_formation
   KLMA 50022 folding → r 0365 1 rvs complex  (cytoplasm)

10748. r_0371_complex_formation
   KLMA 40044 folding → r 0371 complex  (cytoplasm)

10749. r_0372_complex_formation
   KLMA 40231 folding → r 0372 complex  (cytoplasm)

10750. r_0396_complex_formation
   KLMA 40194 folding → r 0396 complex  (cytoplasm)

10751. r_0397_complex_formation
   KLMA 40194 folding → r 0397 complex  (cytoplasm)

10752. r_0399_complex_formation
   KLMA 30009 folding → r 0399 complex  (cytoplasm)

10753. r_0400_1_complex_formation
   KLMA 60006 folding → r 0400 1 complex  (cytoplasm)

10754. r_0400_2_complex_formation
   KLMA 80180 folding → r 0400 2 complex  (cytoplasm)

10755. r_0404_4_complex_formation
   KLMA 20679 folding → r 0404 4 complex  (cytoplasm)

10756. r_0405_3_complex_formation
   KLMA 20679 folding → r 0405 3 complex  (cytoplasm)

10757. r_0406_3_complex_formation
   KLMA 20679 folding → r 0406 3 complex  (cytoplasm)

10758. r_0410_complex_formation
   KLMA 10783 folding → r 0410 complex  (cytoplasm)

10759. r_0411_complex_formation
   KLMA 10783 folding → r 0411 complex  (cytoplasm)

10760. r_0412_fwd_complex_formation
   KLMA 80149 folding → r 0412 fwd complex  (cytoplasm)

10761. r_0412_rvs_complex_formation
   KLMA 80149 folding → r 0412 rvs complex  (cytoplasm)

10762. r_0413_fwd_complex_formation
   KLMA 80149 folding → r 0413 fwd complex  (cytoplasm)

10763. r_0413_rvs_complex_formation
   KLMA 80149 folding → r 0413 rvs complex  (cytoplasm)

10764. r_0414_1_complex_formation
   KLMA 10673 folding → r 0414 1 complex  (cytoplasm)

10765. r_0414_2_complex_formation
   KLMA 20407 folding → r 0414 2 complex  (cytoplasm)

10766. r_0415_1_complex_formation
   KLMA 10673 folding → r 0415 1 complex  (cytoplasm)

10767. r_0415_2_complex_formation
   KLMA 20407 folding → r 0415 2 complex  (cytoplasm)

10768. r_0440_5_complex_formation
   KLMA 50113 folding → r 0440 5 complex  (cytoplasm)

10769. r_0441_2_complex_formation
   KLMA 50113 folding → r 0441 2 complex  (cytoplasm)

10770. r_0442_complex_formation
   KLMA 60219 folding → r 0442 complex  (cytoplasm)

10771. r_0443_complex_formation
   KLMA 30227 folding → r 0443 complex  (cytoplasm)

10772. r_0446_1_complex_formation
   KLMA 20165 folding → r 0446 1 complex  (cytoplasm)

10773. r_0447_complex_formation
   KLMA 70014 folding → r 0447 complex  (cytoplasm)

10774. r_0448_1_complex_formation
   KLMA 30643 folding → r 0448 1 complex  (cytoplasm)

10775. r_0449_1_complex_formation
   KLMA 60427 folding → r 0449 1 complex  (cytoplasm)

10776. r_0449_2_complex_formation
   KLMA 60464 folding → r 0449 2 complex  (cytoplasm)

10777. r_0450_1_complex_formation
   KLMA 40587 folding → r 0450 1 complex  (cytoplasm)

10778. r_0450_3_complex_formation
   KLMA 40502 folding → r 0450 3 complex  (cytoplasm)

10779. r_0451_1_complex_formation
   KLMA 60406 folding → r 0451 1 complex  (cytoplasm)

10780. r_0451_2_complex_formation
   KLMA 30588 folding → r 0451 2 complex  (cytoplasm)

10781. r_0453_fwd_complex_formation
   KLMA 10663 folding → r 0453 fwd complex  (cytoplasm)

10782. r_0453_rvs_complex_formation
   KLMA 10663 folding → r 0453 rvs complex  (cytoplasm)

10783. r_0454_complex_formation
   KLMA 40571 folding → r 0454 complex  (cytoplasm)

10784. r_0455_1_complex_formation
   KLMA 20110 folding → r 0455 1 complex  (cytoplasm)

10785. r_0455_7_complex_formation
   KLMA 40556 folding → r 0455 7 complex  (cytoplasm)

10786. r_0455_8_complex_formation
   KLMA 30071 folding → r 0455 8 complex  (cytoplasm)

10787. r_0456_2_complex_formation
   KLMA 30042 folding → r 0456 2 complex  (cytoplasm)

10788. r_0457_complex_formation
   KLMA 60219 folding → r 0457 complex  (cytoplasm)

10789. r_0458_complex_formation
   KLMA 30227 folding → r 0458 complex  (cytoplasm)

10790. r_0459_complex_formation
   KLMA 10818 folding → r 0459 complex  (cytoplasm)

10791. r_0461_complex_formation
   KLMA 30070 folding → r 0461 complex  (cytoplasm)

10792. r_0462_complex_formation
   KLMA 80061 folding → r 0462 complex  (cytoplasm)

10793. r_0464_2_complex_formation
   KLMA 30042 folding → r 0464 2 complex  (cytoplasm)

10794. r_0467_complex_formation
   KLMA 10505 folding → r 0467 complex  (cytoplasm)

10795. r_0468_complex_formation
   KLMA 30075 folding → r 0468 complex  (cytoplasm)

10796. r_0469_1_complex_formation
   KLMA 30643 folding → r 0469 1 complex  (cytoplasm)

10797. r_0470_fwd_complex_formation
   KLMA 40081 folding → r 0470 fwd complex  (cytoplasm)

10798. r_0470_rvs_complex_formation
   KLMA 40081 folding → r 0470 rvs complex  (cytoplasm)

10799. r_0471_fwd_complex_formation
   KLMA 50183 folding → r 0471 fwd complex  (cytoplasm)

10800. r_0471_rvs_complex_formation
   KLMA 50183 folding → r 0471 rvs complex  (cytoplasm)

10801. r_0472_2_complex_formation
   KLMA 40502 folding → r 0472 2 complex  (cytoplasm)

10802. r_0473_complex_formation
   KLMA 50610 folding → r 0473 complex  (cytoplasm)

10803. r_0474_1_complex_formation
   KLMA 30643 folding → r 0474 1 complex  (cytoplasm)

10804. r_0475_1_complex_formation
   KLMA 40587 folding → r 0475 1 complex  (cytoplasm)

10805. r_0475_3_complex_formation
   KLMA 40502 folding → r 0475 3 complex  (cytoplasm)

10806. r_0478_1_complex_formation
   KLMA 60406 folding → r 0478 1 complex  (cytoplasm)

10807. r_0478_2_complex_formation
   KLMA 30588 folding → r 0478 2 complex  (cytoplasm)

10808. r_0479_complex_formation
   KLMA 10747 folding → r 0479 complex  (cytoplasm)

10809. r_0480_1_fwd_complex_formation
   KLMA 20165 folding → r 0480 1 fwd complex  (cytoplasm)

10810. r_0480_1_rvs_complex_formation
   KLMA 20165 folding → r 0480 1 rvs complex  (cytoplasm)

10811. r_0480_3_fwd_complex_formation
   KLMA 50317 folding → r 0480 3 fwd complex  (cytoplasm)

10812. r_0480_3_rvs_complex_formation
   KLMA 50317 folding → r 0480 3 rvs complex  (cytoplasm)

10813. r_0481_1_complex_formation
   KLMA 30705 folding → r 0481 1 complex  (cytoplasm)

10814. r_0481_2_complex_formation
   KLMA 30405 folding → r 0481 2 complex  (cytoplasm)

10815. r_0482_fwd_complex_formation
   KLMA 70249 folding → r 0482 fwd complex  (cytoplasm)

10816. r_0482_rvs_complex_formation
   KLMA 70249 folding → r 0482 rvs complex  (cytoplasm)

10817. r_0484_complex_formation
   KLMA 50613 folding → r 0484 complex  (cytoplasm)

10818. r_0485_2_complex_formation
   KLMA 30042 folding → r 0485 2 complex  (cytoplasm)

10819. r_0486_fwd_complex_formation
   KLMA 70249 folding → r 0486 fwd complex  (cytoplasm)

10820. r_0486_rvs_complex_formation
   KLMA 70249 folding → r 0486 rvs complex  (cytoplasm)

10821. r_0487_1_complex_formation
   KLMA 30643 folding → r 0487 1 complex  (cytoplasm)

10822. r_0488_complex_formation
   KLMA 70249 folding → r 0488 complex  (cytoplasm)

10823. r_0491_1_complex_formation
   KLMA 30643 folding → r 0491 1 complex  (cytoplasm)

10824. r_0493_2_complex_formation
   KLMA 40502 folding → r 0493 2 complex  (cytoplasm)

10825. r_0494_complex_formation
   KLMA 70249 folding → r 0494 complex  (cytoplasm)

10826. r_0495_complex_formation
   KLMA 70249 folding → r 0495 complex  (cytoplasm)

10827. r_0496_complex_formation
   KLMA 40512 folding → r 0496 complex  (cytoplasm)

10828. r_0498_1_complex_formation
   KLMA 30705 folding → r 0498 1 complex  (cytoplasm)

10829. r_0498_2_complex_formation
   KLMA 30405 folding → r 0498 2 complex  (cytoplasm)

10830. r_0499_complex_formation
   KLMA 70249 folding → r 0499 complex  (cytoplasm)

10831. r_0500_1_complex_formation
   KLMA 30643 folding → r 0500 1 complex  (cytoplasm)

10832. r_0501_2_complex_formation
   KLMA 30042 folding → r 0501 2 complex  (cytoplasm)

10833. r_0502_complex_formation
   KLMA 70249 folding → r 0502 complex  (cytoplasm)

10834. r_0504_2_complex_formation
   KLMA 30042 folding → r 0504 2 complex  (cytoplasm)

10835. r_0505_complex_formation
   KLMA 30697 folding → r 0505 complex  (cytoplasm)

10836. r_0506_complex_formation
   KLMA 30697 folding → r 0506 complex  (cytoplasm)

10837. r_0507_complex_formation
   KLMA 20598 folding → r 0507 complex  (cytoplasm)

10838. r_0508_1_complex_formation
   KLMA 30697 folding → r 0508 1 complex  (cytoplasm)

10839. r_0508_2_complex_formation
   KLMA 30650 folding → r 0508 2 complex  (cytoplasm)

10840. r_0509_complex_formation
   KLMA 40587 folding → r 0509 complex  (cytoplasm)

10841. r_0510_complex_formation
   KLMA 50283 folding → r 0510 complex  (cytoplasm)

10842. r_0511_fwd_complex_formation
   KLMA 30075 folding → r 0511 fwd complex  (cytoplasm)

10843. r_0511_rvs_complex_formation
   KLMA 30075 folding → r 0511 rvs complex  (cytoplasm)

10844. r_0512_complex_formation
   KLMA 40081 folding → r 0512 complex  (cytoplasm)

10845. r_0514_fwd_complex_formation
   KLMA 60206 folding → r 0514 fwd complex  (cytoplasm)

10846. r_0514_rvs_complex_formation
   KLMA 60206 folding → r 0514 rvs complex  (cytoplasm)

10847. r_0519_fwd_complex_formation
   KLMA 10663 folding → r 0519 fwd complex  (cytoplasm)

10848. r_0519_rvs_complex_formation
   KLMA 10663 folding → r 0519 rvs complex  (cytoplasm)

10849. r_0520_fwd_complex_formation
   KLMA 10663 folding → r 0520 fwd complex  (cytoplasm)

10850. r_0520_rvs_complex_formation
   KLMA 10663 folding → r 0520 rvs complex  (cytoplasm)

10851. r_0521_complex_formation
   KLMA 40365 folding → r 0521 complex  (cytoplasm)

10852. r_0522_complex_formation
   KLMA 40365 folding → r 0522 complex  (cytoplasm)

10853. r_0525_1_complex_formation
   KLMA 30643 folding → r 0525 1 complex  (cytoplasm)

10854. r_0526_1_complex_formation
   KLMA 50229 folding → r 0526 1 complex  (cytoplasm)

10855. r_0526_2_complex_formation
   KLMA 60464 folding → r 0526 2 complex  (cytoplasm)

10856. r_0528_1_complex_formation
   KLMA 50229 folding → r 0528 1 complex  (cytoplasm)

10857. r_0528_2_complex_formation
   KLMA 60464 folding → r 0528 2 complex  (cytoplasm)

10858. r_0529_1_complex_formation
   KLMA 50229 folding → r 0529 1 complex  (cytoplasm)

10859. r_0529_2_complex_formation
   KLMA 60464 folding → r 0529 2 complex  (cytoplasm)

10860. r_0533_1_complex_formation
   KLMA 60286 folding + KLMA 80178 folding → r 0533 1 complex  (cytoplasm)

10861. r_0534_1_complex_formation
   KLMA 60286 folding + KLMA 80178 folding → r 0534 1 complex  (cytoplasm)

10862. r_0535_2_complex_formation
   KLMA 30042 folding → r 0535 2 complex  (cytoplasm)

10863. r_0536_1_complex_formation
   KLMA 50229 folding → r 0536 1 complex  (cytoplasm)

10864. r_0536_2_complex_formation
   KLMA 60464 folding → r 0536 2 complex  (cytoplasm)

10865. r_0537_1_complex_formation
   KLMA 30643 folding → r 0537 1 complex  (cytoplasm)

10866. r_0538_1_complex_formation
   KLMA 50229 folding → r 0538 1 complex  (cytoplasm)

10867. r_0538_2_complex_formation
   KLMA 60464 folding → r 0538 2 complex  (cytoplasm)

10868. r_0539_complex_formation
   KLMA 10731 folding → r 0539 complex  (cytoplasm)

10869. r_0540_complex_formation
   KLMA 10735 folding → r 0540 complex  (cytoplasm)

10870. r_0541_1_complex_formation
   KLMA 50229 folding → r 0541 1 complex  (cytoplasm)

10871. r_0541_2_complex_formation
   KLMA 60464 folding → r 0541 2 complex  (cytoplasm)

10872. r_0542_1_complex_formation
   KLMA 50229 folding → r 0542 1 complex  (cytoplasm)

10873. r_0542_2_complex_formation
   KLMA 60464 folding → r 0542 2 complex  (cytoplasm)

10874. r_0543_1_complex_formation
   KLMA 50229 folding → r 0543 1 complex  (cytoplasm)

10875. r_0543_2_complex_formation
   KLMA 60464 folding → r 0543 2 complex  (cytoplasm)

10876. r_0544_complex_formation
   KLMA 80334 folding → r 0544 complex  (cytoplasm)

10877. r_0546_1_complex_formation
   KLMA 60286 folding → r 0546 1 complex  (cytoplasm)

10878. r_0546_2_complex_formation
   KLMA 80178 folding → r 0546 2 complex  (cytoplasm)

10879. r_0547_1_complex_formation
   KLMA 50229 folding → r 0547 1 complex  (cytoplasm)

10880. r_0547_2_complex_formation
   KLMA 60464 folding → r 0547 2 complex  (cytoplasm)

10881. r_0548_1_complex_formation
   KLMA 50229 folding → r 0548 1 complex  (cytoplasm)

10882. r_0548_2_complex_formation
   KLMA 60464 folding → r 0548 2 complex  (cytoplasm)

10883. r_0549_1_complex_formation
   KLMA 30643 folding → r 0549 1 complex  (cytoplasm)

10884. r_0550_complex_formation
   KLMA 20752 folding → r 0550 complex  (cytoplasm)

10885. r_0551_1_complex_formation
   KLMA 30643 folding → r 0551 1 complex  (cytoplasm)

10886. r_0552_fwd_complex_formation
   KLMA 40365 folding → r 0552 fwd complex  (cytoplasm)

10887. r_0552_rvs_complex_formation
   KLMA 40365 folding → r 0552 rvs complex  (cytoplasm)

10888. r_0553_complex_formation
   KLMA 60464 folding → r 0553 complex  (cytoplasm)

10889. r_0554_1_fwd_complex_formation
   KLMA 10832 folding → r 0554 1 fwd complex  (cytoplasm)

10890. r_0554_1_rvs_complex_formation
   KLMA 10832 folding → r 0554 1 rvs complex  (cytoplasm)

10891. r_0555_1_fwd_complex_formation
   KLMA 10731 folding → r 0555 1 fwd complex  (cytoplasm)

10892. r_0555_1_rvs_complex_formation
   KLMA 10731 folding → r 0555 1 rvs complex  (cytoplasm)

10893. r_0555_2_fwd_complex_formation
   KLMA 10587 folding → r 0555 2 fwd complex  (cytoplasm)

10894. r_0555_2_rvs_complex_formation
   KLMA 10587 folding → r 0555 2 rvs complex  (cytoplasm)

10895. r_0556_complex_formation
   KLMA 50565 folding → r 0556 complex  (cytoplasm)

10896. r_0557_1_complex_formation
   KLMA 50229 folding → r 0557 1 complex  (cytoplasm)

10897. r_0557_2_complex_formation
   KLMA 60464 folding → r 0557 2 complex  (cytoplasm)

10898. r_0558_1_fwd_complex_formation
   KLMA 60286 folding → r 0558 1 fwd complex  (cytoplasm)

10899. r_0558_1_rvs_complex_formation
   KLMA 60286 folding → r 0558 1 rvs complex  (cytoplasm)

10900. r_0558_2_fwd_complex_formation
   KLMA 80178 folding → r 0558 2 fwd complex  (cytoplasm)

10901. r_0558_2_rvs_complex_formation
   KLMA 80178 folding → r 0558 2 rvs complex  (cytoplasm)

10902. r_0558_4_fwd_complex_formation
   KLMA 10633 folding → r 0558 4 fwd complex  (cytoplasm)

10903. r_0558_4_rvs_complex_formation
   KLMA 10633 folding → r 0558 4 rvs complex  (cytoplasm)

10904. r_0559_1_complex_formation
   KLMA 60077 folding + KLMA 10682 folding → r 0559 1 complex  (cytoplasm)

10905. r_0559_2_complex_formation
   KLMA 10682 folding → r 0559 2 complex  (cytoplasm)

10906. r_0563_1_complex_formation
   KLMA 50048 folding → r 0563 1 complex  (cytoplasm)

10907. r_0563_2_complex_formation
   KLMA 70170 folding → r 0563 2 complex  (cytoplasm)

10908. r_0563_3_complex_formation
   KLMA 30199 folding → r 0563 3 complex  (cytoplasm)

10909. r_0564_1_complex_formation
   KLMA 50229 folding → r 0564 1 complex  (cytoplasm)

10910. r_0564_2_complex_formation
   KLMA 60464 folding → r 0564 2 complex  (cytoplasm)

10911. r_0566_complex_formation
   KLMA 10663 folding → r 0566 complex  (cytoplasm)

10912. r_0567_complex_formation
   KLMA 10663 folding → r 0567 complex  (cytoplasm)

10913. r_0568_complex_formation
   KLMA 50226 folding → r 0568 complex  (cytoplasm)

10914. r_0570_1_complex_formation
   KLMA 50229 folding → r 0570 1 complex  (cytoplasm)

10915. r_0570_2_complex_formation
   KLMA 60464 folding → r 0570 2 complex  (cytoplasm)

10916. r_0571_1_complex_formation
   KLMA 50229 folding → r 0571 1 complex  (cytoplasm)

10917. r_0571_2_complex_formation
   KLMA 60464 folding → r 0571 2 complex  (cytoplasm)

10918. r_0572_complex_formation
   KLMA 50226 folding → r 0572 complex  (cytoplasm)

10919. r_0573_complex_formation
   KLMA 50459 folding → r 0573 complex  (cytoplasm)

10920. r_0575_1_complex_formation
   KLMA 30643 folding → r 0575 1 complex  (cytoplasm)

10921. r_0576_fwd_complex_formation
   KLMA 10663 folding → r 0576 fwd complex  (cytoplasm)

10922. r_0576_rvs_complex_formation
   KLMA 10663 folding → r 0576 rvs complex  (cytoplasm)

10923. r_0577_1_complex_formation
   KLMA 50229 folding → r 0577 1 complex  (cytoplasm)

10924. r_0577_2_complex_formation
   KLMA 60464 folding → r 0577 2 complex  (cytoplasm)

10925. r_0578_1_complex_formation
   KLMA 50229 folding → r 0578 1 complex  (cytoplasm)

10926. r_0578_2_complex_formation
   KLMA 60464 folding → r 0578 2 complex  (cytoplasm)

10927. r_0579_1_complex_formation
   KLMA 50229 folding → r 0579 1 complex  (cytoplasm)

10928. r_0579_2_complex_formation
   KLMA 60464 folding → r 0579 2 complex  (cytoplasm)

10929. r_0580_1_complex_formation
   KLMA 50229 folding → r 0580 1 complex  (cytoplasm)

10930. r_0580_2_complex_formation
   KLMA 60464 folding → r 0580 2 complex  (cytoplasm)

10931. r_0581_complex_formation
   KLMA 70249 folding → r 0581 complex  (cytoplasm)

10932. r_0582_complex_formation
   KLMA 50565 folding → r 0582 complex  (cytoplasm)

10933. r_0585_complex_formation
   KLMA 50304 folding → r 0585 complex  (cytoplasm)

10934. r_0586_1_complex_formation
   KLMA 20734 folding → r 0586 1 complex  (cytoplasm)

10935. r_0586_2_complex_formation
   KLMA 50019 folding → r 0586 2 complex  (cytoplasm)

10936. r_0587_complex_formation
   KLMA 50019 folding → r 0587 complex  (cytoplasm)

10937. r_0588_complex_formation
   KLMA 70123 folding → r 0588 complex  (cytoplasm)

10938. r_0589_1_complex_formation
   KLMA 70281 folding → r 0589 1 complex  (cytoplasm)

10939. r_0589_2_complex_formation
   KLMA 60286 folding → r 0589 2 complex  (cytoplasm)

10940. r_0589_3_complex_formation
   KLMA 80178 folding → r 0589 3 complex  (cytoplasm)

10941. r_0589_4_complex_formation
   KLMA 20665 folding → r 0589 4 complex  (cytoplasm)

10942. r_0590_complex_formation
   KLMA 30556 folding → r 0590 complex  (cytoplasm)

10943. r_0591_1_fwd_complex_formation
   KLMA 20153 folding → r 0591 1 fwd complex  (cytoplasm)

10944. r_0591_1_rvs_complex_formation
   KLMA 20153 folding → r 0591 1 rvs complex  (cytoplasm)

10945. r_0592_1_fwd_complex_formation
   KLMA 20153 folding → r 0592 1 fwd complex  (cytoplasm)

10946. r_0592_1_rvs_complex_formation
   KLMA 20153 folding → r 0592 1 rvs complex  (cytoplasm)

10947. r_0593_fwd_complex_formation
   KLMA 20304 folding → r 0593 fwd complex  (cytoplasm)

10948. r_0593_rvs_complex_formation
   KLMA 20304 folding → r 0593 rvs complex  (cytoplasm)

10949. r_0594_1_complex_formation
   KLMA 70281 folding → r 0594 1 complex  (cytoplasm)

10950. r_0594_2_complex_formation
   KLMA 20665 folding → r 0594 2 complex  (cytoplasm)

10951. r_0595_complex_formation
   KLMA 50345 folding → r 0595 complex  (cytoplasm)

10952. r_0596_1_complex_formation
   KLMA 70281 folding → r 0596 1 complex  (cytoplasm)

10953. r_0596_2_complex_formation
   KLMA 20665 folding → r 0596 2 complex  (cytoplasm)

10954. r_0599_1_complex_formation
   KLMA 30136 folding → r 0599 1 complex  (cytoplasm)

10955. r_0599_2_complex_formation
   KLMA 60125 folding → r 0599 2 complex  (cytoplasm)

10956. r_0600_1_complex_formation
   KLMA 30136 folding → r 0600 1 complex  (cytoplasm)

10957. r_0600_2_complex_formation
   KLMA 60125 folding → r 0600 2 complex  (cytoplasm)

10958. r_0601_1_complex_formation
   KLMA 30136 folding → r 0601 1 complex  (cytoplasm)

10959. r_0601_2_complex_formation
   KLMA 60125 folding → r 0601 2 complex  (cytoplasm)

10960. r_0602_1_complex_formation
   KLMA 30136 folding → r 0602 1 complex  (cytoplasm)

10961. r_0602_2_complex_formation
   KLMA 60125 folding → r 0602 2 complex  (cytoplasm)

10962. r_0603_complex_formation
   KLMA 20155 folding → r 0603 complex  (cytoplasm)

10963. r_0605_2_fwd_complex_formation
   KLMA 50178 folding → r 0605 2 fwd complex  (cytoplasm)

10964. r_0605_2_rvs_complex_formation
   KLMA 50178 folding → r 0605 2 rvs complex  (cytoplasm)

10965. r_0605_3_fwd_complex_formation
   KLMA 40198 folding → r 0605 3 fwd complex  (cytoplasm)

10966. r_0605_3_rvs_complex_formation
   KLMA 40198 folding → r 0605 3 rvs complex  (cytoplasm)

10967. r_0609_3_fwd_complex_formation
   KLMA 20637 folding → r 0609 3 fwd complex  (cytoplasm)

10968. r_0609_3_rvs_complex_formation
   KLMA 20637 folding → r 0609 3 rvs complex  (cytoplasm)

10969. r_0611_complex_formation
   KLMA 20304 folding → r 0611 complex  (cytoplasm)

10970. r_0612_complex_formation
   KLMA 40342 folding → r 0612 complex  (cytoplasm)

10971. r_0613_complex_formation
   KLMA 60078 folding → r 0613 complex  (cytoplasm)

10972. r_0614_1_fwd_complex_formation
   KLMA 10781 folding → r 0614 1 fwd complex  (cytoplasm)

10973. r_0614_1_rvs_complex_formation
   KLMA 10781 folding → r 0614 1 rvs complex  (cytoplasm)

10974. r_0614_2_fwd_complex_formation
   KLMA 30275 folding → r 0614 2 fwd complex  (cytoplasm)

10975. r_0614_2_rvs_complex_formation
   KLMA 30275 folding → r 0614 2 rvs complex  (cytoplasm)

10976. r_0616_2_fwd_complex_formation
   KLMA 20305 folding → r 0616 2 fwd complex  (cytoplasm)

10977. r_0616_2_rvs_complex_formation
   KLMA 20305 folding → r 0616 2 rvs complex  (cytoplasm)

10978. r_0617_2_fwd_complex_formation
   KLMA 20305 folding → r 0617 2 fwd complex  (cytoplasm)

10979. r_0617_2_rvs_complex_formation
   KLMA 20305 folding → r 0617 2 rvs complex  (cytoplasm)

10980. r_0620_1_complex_formation
   KLMA 20354 folding → r 0620 1 complex  (cytoplasm)

10981. r_0620_2_complex_formation
   KLMA 80406 folding → r 0620 2 complex  (cytoplasm)

10982. r_0621_complex_formation
   KLMA 20288 folding → r 0621 complex  (cytoplasm)

10983. r_0625_complex_formation
   KLMA 30491 folding → r 0625 complex  (cytoplasm)

10984. r_0626_complex_formation
   KLMA 30477 folding → r 0626 complex  (cytoplasm)

10985. r_0627_complex_formation
   KLMA 20086 folding → r 0627 complex  (cytoplasm)

10986. r_0634_complex_formation
   KLMA 50503 folding → r 0634 complex  (cytoplasm)

10987. r_0635_complex_formation
   KLMA 20046 folding → r 0635 complex  (cytoplasm)

10988. r_0639_1_fwd_complex_formation
   KLMA 10781 folding → r 0639 1 fwd complex  (cytoplasm)

10989. r_0639_1_rvs_complex_formation
   KLMA 10781 folding → r 0639 1 rvs complex  (cytoplasm)

10990. r_0639_2_fwd_complex_formation
   KLMA 30275 folding → r 0639 2 fwd complex  (cytoplasm)

10991. r_0639_2_rvs_complex_formation
   KLMA 30275 folding → r 0639 2 rvs complex  (cytoplasm)

10992. r_0640_1_fwd_complex_formation
   KLMA 40102 folding → r 0640 1 fwd complex  (cytoplasm)

10993. r_0640_1_rvs_complex_formation
   KLMA 40102 folding → r 0640 1 rvs complex  (cytoplasm)

10994. r_0640_2_fwd_complex_formation
   KLMA 40220 folding → r 0640 2 fwd complex  (cytoplasm)

10995. r_0640_2_rvs_complex_formation
   KLMA 40220 folding → r 0640 2 rvs complex  (cytoplasm)

10996. r_0640_3_fwd_complex_formation
   KLMA 80306 folding → r 0640 3 fwd complex  (cytoplasm)

10997. r_0640_3_rvs_complex_formation
   KLMA 80306 folding → r 0640 3 rvs complex  (cytoplasm)

10998. r_0640_6_fwd_complex_formation
   KLMA 50315 folding → r 0640 6 fwd complex  (cytoplasm)

10999. r_0640_6_rvs_complex_formation
   KLMA 50315 folding → r 0640 6 rvs complex  (cytoplasm)

11000. r_0641_1_fwd_complex_formation
   KLMA 40102 folding → r 0641 1 fwd complex  (cytoplasm)

11001. r_0641_1_rvs_complex_formation
   KLMA 40102 folding → r 0641 1 rvs complex  (cytoplasm)

11002. r_0641_2_fwd_complex_formation
   KLMA 40220 folding → r 0641 2 fwd complex  (cytoplasm)

11003. r_0641_2_rvs_complex_formation
   KLMA 40220 folding → r 0641 2 rvs complex  (cytoplasm)

11004. r_0641_3_fwd_complex_formation
   KLMA 80306 folding → r 0641 3 fwd complex  (cytoplasm)

11005. r_0641_3_rvs_complex_formation
   KLMA 80306 folding → r 0641 3 rvs complex  (cytoplasm)

11006. r_0641_6_fwd_complex_formation
   KLMA 50315 folding → r 0641 6 fwd complex  (cytoplasm)

11007. r_0641_6_rvs_complex_formation
   KLMA 50315 folding → r 0641 6 rvs complex  (cytoplasm)

11008. r_0642_complex_formation
   KLMA 30449 folding → r 0642 complex  (cytoplasm)

11009. r_0643_1_fwd_complex_formation
   KLMA 80406 folding → r 0643 1 fwd complex  (cytoplasm)

11010. r_0643_1_rvs_complex_formation
   KLMA 80406 folding → r 0643 1 rvs complex  (cytoplasm)

11011. r_0643_2_fwd_complex_formation
   KLMA 40510 folding → r 0643 2 fwd complex  (cytoplasm)

11012. r_0643_2_rvs_complex_formation
   KLMA 40510 folding → r 0643 2 rvs complex  (cytoplasm)

11013. r_0645_complex_formation
   KLMA 30557 folding → r 0645 complex  (cytoplasm)

11014. r_0646_complex_formation
   KLMA 30687 folding → r 0646 complex  (cytoplasm)

11015. r_0648_complex_formation
   KLMA 80050 folding → r 0648 complex  (cytoplasm)

11016. r_0649_1_fwd_complex_formation
   KLMA 20354 folding → r 0649 1 fwd complex  (cytoplasm)

11017. r_0649_1_rvs_complex_formation
   KLMA 20354 folding → r 0649 1 rvs complex  (cytoplasm)

11018. r_0649_2_fwd_complex_formation
   KLMA 80406 folding → r 0649 2 fwd complex  (cytoplasm)

11019. r_0649_2_rvs_complex_formation
   KLMA 80406 folding → r 0649 2 rvs complex  (cytoplasm)

11020. r_0650_1_fwd_complex_formation
   KLMA 20153 folding → r 0650 1 fwd complex  (cytoplasm)

11021. r_0650_1_rvs_complex_formation
   KLMA 20153 folding → r 0650 1 rvs complex  (cytoplasm)

11022. r_0651_1_fwd_complex_formation
   KLMA 20153 folding → r 0651 1 fwd complex  (cytoplasm)

11023. r_0651_1_rvs_complex_formation
   KLMA 20153 folding → r 0651 1 rvs complex  (cytoplasm)

11024. r_0652_2_complex_formation
   KLMA 10677 folding → r 0652 2 complex  (cytoplasm)

11025. r_0652_3_complex_formation
   KLMA 50076 folding → r 0652 3 complex  (cytoplasm)

11026. r_0653_complex_formation
   KLMA 80348 folding → r 0653 complex  (cytoplasm)

11027. r_0655_complex_formation
   KLMA 10677 folding → r 0655 complex  (cytoplasm)

11028. r_0656_complex_formation
   KLMA 40510 folding → r 0656 complex  (cytoplasm)

11029. r_0657_complex_formation
   KLMA 30225 folding → r 0657 complex  (cytoplasm)

11030. r_0659_1_complex_formation
   KLMA 80294 folding → r 0659 1 complex  (cytoplasm)

11031. r_0659_2_complex_formation
   KLMA 50519 folding → r 0659 2 complex  (cytoplasm)

11032. r_0660_fwd_complex_formation
   KLMA 40301 folding → r 0660 fwd complex  (cytoplasm)

11033. r_0660_rvs_complex_formation
   KLMA 40301 folding → r 0660 rvs complex  (cytoplasm)

11034. r_0661_1_complex_formation
   KLMA 20354 folding → r 0661 1 complex  (cytoplasm)

11035. r_0661_2_complex_formation
   KLMA 80406 folding → r 0661 2 complex  (cytoplasm)

11036. r_0662_1_fwd_complex_formation
   KLMA 20153 folding → r 0662 1 fwd complex  (cytoplasm)

11037. r_0662_1_rvs_complex_formation
   KLMA 20153 folding → r 0662 1 rvs complex  (cytoplasm)

11038. r_0663_1_complex_formation
   KLMA 20153 folding → r 0663 1 complex  (cytoplasm)

11039. r_0664_1_complex_formation
   KLMA 80294 folding → r 0664 1 complex  (cytoplasm)

11040. r_0664_2_complex_formation
   KLMA 50519 folding → r 0664 2 complex  (cytoplasm)

11041. r_0665_complex_formation
   KLMA 40510 folding → r 0665 complex  (cytoplasm)

11042. r_0666_complex_formation
   KLMA 40510 folding → r 0666 complex  (cytoplasm)

11043. r_0667_complex_formation
   KLMA 80348 folding → r 0667 complex  (cytoplasm)

11044. r_0668_fwd_complex_formation
   KLMA 50452 folding → r 0668 fwd complex  (cytoplasm)

11045. r_0668_rvs_complex_formation
   KLMA 50452 folding → r 0668 rvs complex  (cytoplasm)

11046. r_0669_2_complex_formation
   KLMA 10677 folding → r 0669 2 complex  (cytoplasm)

11047. r_0669_3_complex_formation
   KLMA 50076 folding → r 0669 3 complex  (cytoplasm)

11048. r_0672_fwd_complex_formation
   KLMA 60082 folding → r 0672 fwd complex  (cytoplasm)

11049. r_0672_rvs_complex_formation
   KLMA 60082 folding → r 0672 rvs complex  (cytoplasm)

11050. r_0673_fwd_complex_formation
   KLMA 10705 folding → r 0673 fwd complex  (cytoplasm)

11051. r_0673_rvs_complex_formation
   KLMA 10705 folding → r 0673 rvs complex  (cytoplasm)

11052. r_0674_fwd_complex_formation
   KLMA 10705 folding → r 0674 fwd complex  (cytoplasm)

11053. r_0674_rvs_complex_formation
   KLMA 10705 folding → r 0674 rvs complex  (cytoplasm)

11054. r_0675_fwd_complex_formation
   KLMA 10705 folding → r 0675 fwd complex  (cytoplasm)

11055. r_0675_rvs_complex_formation
   KLMA 10705 folding → r 0675 rvs complex  (cytoplasm)

11056. r_0676_1_fwd_complex_formation
   KLMA 20153 folding → r 0676 1 fwd complex  (cytoplasm)

11057. r_0676_1_rvs_complex_formation
   KLMA 20153 folding → r 0676 1 rvs complex  (cytoplasm)

11058. r_0677_2_fwd_complex_formation
   KLMA 20637 folding → r 0677 2 fwd complex  (cytoplasm)

11059. r_0677_2_rvs_complex_formation
   KLMA 20637 folding → r 0677 2 rvs complex  (cytoplasm)

11060. r_0678_fwd_complex_formation
   KLMA 10514 folding → r 0678 fwd complex  (cytoplasm)

11061. r_0678_rvs_complex_formation
   KLMA 10514 folding → r 0678 rvs complex  (cytoplasm)

11062. r_0679_fwd_complex_formation
   KLMA 10514 folding → r 0679 fwd complex  (cytoplasm)

11063. r_0679_rvs_complex_formation
   KLMA 10514 folding → r 0679 rvs complex  (cytoplasm)

11064. r_0680_fwd_complex_formation
   KLMA 10514 folding → r 0680 fwd complex  (cytoplasm)

11065. r_0680_rvs_complex_formation
   KLMA 10514 folding → r 0680 rvs complex  (cytoplasm)

11066. r_0681_fwd_complex_formation
   KLMA 10514 folding → r 0681 fwd complex  (cytoplasm)

11067. r_0681_rvs_complex_formation
   KLMA 10514 folding → r 0681 rvs complex  (cytoplasm)

11068. r_0682_fwd_complex_formation
   KLMA 10514 folding → r 0682 fwd complex  (cytoplasm)

11069. r_0682_rvs_complex_formation
   KLMA 10514 folding → r 0682 rvs complex  (cytoplasm)

11070. r_0683_fwd_complex_formation
   KLMA 10514 folding → r 0683 fwd complex  (cytoplasm)

11071. r_0683_rvs_complex_formation
   KLMA 10514 folding → r 0683 rvs complex  (cytoplasm)

11072. r_0684_fwd_complex_formation
   KLMA 60029 folding → r 0684 fwd complex  (cytoplasm)

11073. r_0684_rvs_complex_formation
   KLMA 60029 folding → r 0684 rvs complex  (cytoplasm)

11074. r_0685_fwd_complex_formation
   KLMA 60029 folding → r 0685 fwd complex  (cytoplasm)

11075. r_0685_rvs_complex_formation
   KLMA 60029 folding → r 0685 rvs complex  (cytoplasm)

11076. r_0686_fwd_complex_formation
   KLMA 60029 folding → r 0686 fwd complex  (cytoplasm)

11077. r_0686_rvs_complex_formation
   KLMA 60029 folding → r 0686 rvs complex  (cytoplasm)

11078. r_0694_complex_formation
   KLMA 50431 folding → r 0694 complex  (cytoplasm)

11079. r_0695_complex_formation
   KLMA 50431 folding → r 0695 complex  (cytoplasm)

11080. r_0696_complex_formation
   KLMA 20483 folding → r 0696 complex  (cytoplasm)

11081. r_0697_complex_formation
   KLMA 20483 folding → r 0697 complex  (cytoplasm)

11082. r_0698_1_complex_formation
   KLMA 50402 folding → r 0698 1 complex  (cytoplasm)

11083. r_0699_1_complex_formation
   KLMA 50402 folding → r 0699 1 complex  (cytoplasm)

11084. r_0700_complex_formation
   KLMA 20483 folding → r 0700 complex  (cytoplasm)

11085. r_0701_1_complex_formation
   KLMA 80369 folding → r 0701 1 complex  (cytoplasm)

11086. r_0702_1_complex_formation
   KLMA 70017 folding → r 0702 1 complex  (cytoplasm)

11087. r_0703_fwd_complex_formation
   KLMA 50154 folding → r 0703 fwd complex  (cytoplasm)

11088. r_0703_rvs_complex_formation
   KLMA 50154 folding → r 0703 rvs complex  (cytoplasm)

11089. r_0704_fwd_complex_formation
   KLMA 50154 folding → r 0704 fwd complex  (cytoplasm)

11090. r_0704_rvs_complex_formation
   KLMA 50154 folding → r 0704 rvs complex  (cytoplasm)

11091. r_0705_fwd_complex_formation
   KLMA 20483 folding → r 0705 fwd complex  (cytoplasm)

11092. r_0705_rvs_complex_formation
   KLMA 20483 folding → r 0705 rvs complex  (cytoplasm)

11093. r_0714_1_complex_formation
   KLMA 10771 folding → r 0714 1 complex  (cytoplasm)

11094. r_0715_1_complex_formation
   KLMA 10771 folding → r 0715 1 complex  (cytoplasm)

11095. r_0717_fwd_complex_formation
   KLMA 20431 folding → r 0717 fwd complex  (cytoplasm)

11096. r_0717_rvs_complex_formation
   KLMA 20431 folding → r 0717 rvs complex  (cytoplasm)

11097. r_0718_fwd_complex_formation
   KLMA 40016 folding → r 0718 fwd complex  (cytoplasm)

11098. r_0718_rvs_complex_formation
   KLMA 40016 folding → r 0718 rvs complex  (cytoplasm)

11099. r_0719_complex_formation
   KLMA 80299 folding → r 0719 complex  (cytoplasm)

11100. r_0722_complex_formation
   KLMA 80299 folding → r 0722 complex  (cytoplasm)

11101. r_0723_fwd_complex_formation
   KLMA 80299 folding → r 0723 fwd complex  (cytoplasm)

11102. r_0723_rvs_complex_formation
   KLMA 80299 folding → r 0723 rvs complex  (cytoplasm)

11103. r_0726_fwd_complex_formation
   KLMA 80299 folding → r 0726 fwd complex  (cytoplasm)

11104. r_0726_rvs_complex_formation
   KLMA 80299 folding → r 0726 rvs complex  (cytoplasm)

11105. r_0727_fwd_complex_formation
   KLMA 80299 folding → r 0727 fwd complex  (cytoplasm)

11106. r_0727_rvs_complex_formation
   KLMA 80299 folding → r 0727 rvs complex  (cytoplasm)

11107. r_0728_complex_formation
   KLMA 10537 folding → r 0728 complex  (cytoplasm)

11108. r_0729_1_fwd_complex_formation
   KLMA 20447 folding → r 0729 1 fwd complex  (cytoplasm)

11109. r_0729_1_rvs_complex_formation
   KLMA 20447 folding → r 0729 1 rvs complex  (cytoplasm)

11110. r_0729_3_fwd_complex_formation
   KLMA 60442 folding → r 0729 3 fwd complex  (cytoplasm)

11111. r_0729_3_rvs_complex_formation
   KLMA 60442 folding → r 0729 3 rvs complex  (cytoplasm)